universal_model (complicatedZ/CGP): Stickland reaction
Organism: an organism or community that the file does not name
5 reactions.

- glycine betaine + 2 H+ + NADH + phosphate => Acetyl phosphate + H2O + NAD+ + trimethylamine in the cytosol. Betaine reductase (EC 1.21.4.4), no gene assigned.
- Glycine + 2 H+ + NADH + phosphate => Acetyl phosphate + H2O + NAD+ + Ammonium in the cytosol. Glycine reductase (EC 1.21.4.2), no gene assigned.
- 3-methyl-2-oxopentanoate + H2O + NAD+ => CO2 + H+ + NADH + 2-methylbutyrate in the cytosol. L-isoleucine Stickland reaction, second step, no gene assigned.
- 4-methyl-2-oxopentanoate + H2O + NAD+ => CO2 + H+ + NADH + Isovalerate, 3-Methylbutanoate in the cytosol. L-leucine Stickland reaction, second step, no gene assigned.
- 3-methyl-2-oxobutanoate + H2O + NAD+ => CO2 + H+ + NADH + Isobutyrate, 2-Methylpropanoate in the cytosol. L-valine Stickland reaction, second step, no gene assigned.